One subsystem of GCF_000011065.1-checkpoint (canc1993/cheshire-gapfilling), a genome-scale metabolic model of an organism or community that the file does not name: 9 reactions and 7 genes.
The model file names no subsystems; reactions are grouped by the subsystem or pathway that their identifiers have in BiGG, VMH, KEGG or MetaCyc, so a group may be only a fragment of its pathway.

1. Murein D,D-carboxypeptidase (murein5p4p) (periplasm), EC 3.4.16.4
   H2O + Two linked disacharide pentapeptide and tetrapeptide murein units (uncrosslinked, middle of chain) -> D-Alanine + Two linked disacharide tetrapeptide murein units (uncrosslinked, middle of chain)  (periplasm)

2. Murein D,D-carboxypeptidase (murein5p3p) (periplasm), EC 3.4.16.4
   H2O + Two linked disacharide pentapeptide and tripeptide murein units (uncrosslinked, middle of chain) -> D-Alanine + Two linked disacharide tetrapeptide and tripeptide murein units (uncrosslinked, middle of chain)  (periplasm)

3. Murein polymerizing transglycosylase
   2 Undecaprenyl-diphospho-N-acetylmuramoyl-(N-acetylglucosamine)-L-ala-D-glu-meso-2,6-diaminopimeloyl-D-ala-D-ala [cytosol] -> 2 H+ [cytosol] + 2 Undecaprenyl diphosphate [cytosol] + Two linked disacharide pentapeptide murein units (uncrosslinked, middle of chain) [periplasm]
   Genes: G_NP_809075_1 or NP_809656.1 or NP_810108.1 or NP_811414.1

4. Murein crosslinking transpeptidase 1A:(A2pm->D-ala) (periplasm)
   Two linked disacharide pentapeptide murein units (uncrosslinked, middle of chain) -> D-Alanine + Two disacharide linked murein units, pentapeptide crosslinked tetrapeptide (A2pm->D-ala) (middle of chain)  (periplasm)
   Genes: G_NP_809656_1 or NP_810108.1 or NP_811414.1 or NP_812365.1 or NP_812727.1

5. Murein crosslinking transpeptidase 1B:(A2pm->A2pm) (periplasm)
   Two linked disacharide pentapeptide murein units (uncrosslinked, middle of chain) -> D-Alanyl-D-alanine + Two disacharide linked murein units, pentapeptide corsslinked tripeptide (A2pm->A2pm) (middle of chain)  (periplasm)
   Genes: G_NP_809656_1 or NP_810108.1 or NP_811414.1 or NP_812727.1

6. Murein L,D-carboxypeptidase (murein5px3p) (periplasm), EC 3.4.17.13
   H2O + Two disacharide linked murein units, pentapeptide corsslinked tripeptide (A2pm->A2pm) (middle of chain) -> D-Alanyl-D-alanine + Two disacharide linked murein units, tripeptide crosslinked tripeptide (A2pm->A2pm) (middle of chain)  (periplasm)

7. Murein polymerizing transglycosylase 2 (three linked units)
   Undecaprenyl-diphospho-N-acetylmuramoyl-(N-acetylglucosamine)-L-ala-D-glu-meso-2,6-diaminopimeloyl-D-ala-D-ala [cytosol] + Two linked disacharide pentapeptide murein units (uncrosslinked, middle of chain) [periplasm] -> H+ [cytosol] + Undecaprenyl diphosphate [cytosol] + Three linked disacharide pentapeptide murein units (uncrosslinked, middle of chain) [periplasm]
   Genes: G_NP_809075_1 or NP_809656.1 or NP_810108.1 or NP_811414.1

8. Murein crosslinking transpeptidase 1A:(A2pm->D-ala) (periplasm)
   Three linked disacharide pentapeptide murein units (uncrosslinked, middle of chain) -> 2 D-Alanine + Three disacharide linked murein units (pentapeptide crosslinked tetrapeptide (A2pm->D-ala) tetrapeptide corsslinked tetrapeptide (A2pm->D-ala)) (middle of chain)  (periplasm)
   Genes: G_NP_809656_1 or NP_810108.1 or NP_811414.1 or NP_812365.1 or NP_812727.1

9. Murein D,D-carboxypeptidase (murein5px4px4p) (periplasm), EC 3.4.16.4
   H2O + Three disacharide linked murein units (pentapeptide crosslinked tetrapeptide (A2pm->D-ala) tetrapeptide corsslinked tetrapeptide (A2pm->D-ala)) (middle of chain) -> D-Alanine + Three disacharide linked murein units (tetrapeptide crosslinked tetrapeptide (A2pm->D-ala) & tetrapeptide corsslinked tetrapeptide (A2pm->D-ala)) (middle of chain)  (periplasm)

Genes: G_NP_809656_1, NP_810108.1, NP_811414.1, NP_812365.1, NP_812727.1, G_NP_809075_1, NP_809656.1

Subsystem: Murein Biosynthesis